# D-Amino acid metabolism - Azoarcus sp. DN11
KEGG pathway azd00470
Organism: Azoarcus sp. DN11 (Prokaryotes > Bacteria > Betaproteobacteria > Azoarcus)
Genes are placed on KEGG's reference pathway by orthology. The organism may not use every step.
Class: Metabolism > Metabolism of other amino acids

## Reactions
  D-Ornithine <=> 5-Amino-2-oxopentanoic acid. D-Ornithine + 2-Oxo acid <=> 5-Amino-2-oxopentanoic acid + D-Amino acid (R02459, EC 2.6.1.21). Catalysed by D-alanine transaminase: CDA09_00605.
  D-Arginine <=> 5-Guanidino-2-oxopentanoate. D-Arginine + 2-Oxo acid <=> 5-Guanidino-2-oxopentanoate + D-Amino acid (R02924, EC 2.6.1.21). Catalysed by D-alanine transaminase: CDA09_00605.
  L-Alanine <=> D-Alanine (R00401, EC 5.1.1.1). Catalysed by alanine racemase: alr (CDA09_01575).
  D-Alanine <=> Pyruvate. D-Alanine + 2-Oxoglutarate <=> Pyruvate + D-Glutamate (R01148, EC 2.6.1.21). Catalysed by D-alanine transaminase: CDA09_00605.
  D-Alanine => D-Alanyl-D-alanine. ATP + 2 D-Alanine <=> ADP + Orthophosphate + D-Alanyl-D-alanine (R01150, EC 6.3.2.4). Catalysed by D-alanine-D-alanine ligase: CDA09_18175.
  D-Alanine <=> Pyruvate. D-Amino acid + Pyruvate <=> 2-Oxo acid + D-Alanine (R01344, EC 2.6.1.21). Catalysed by D-alanine transaminase: CDA09_00605.
  D-Glutamine => D-Glutamate. D-Glutamine + H2O <=> D-Glutamate + Ammonia (R01579, EC 3.5.1.38). Catalysed by glutamin-(asparagin-)ase: CDA09_06580.
  D-Glutamate => UDP-N-acetylmuramoyl-L-alanyl-D-glutamate. ATP + UDP-N-acetylmuramoyl-L-alanine + D-Glutamate <=> ADP + Orthophosphate + UDP-N-acetylmuramoyl-L-alanyl-D-glutamate (R02783, EC 6.3.2.9). Catalysed by UDP-N-acetylmuramoylalanine--D-glutamate ligase: CDA09_18195.
  L-Glutamate <=> D-Glutamate (R00260, EC 5.1.1.3). Catalysed by glutamate racemase: CDA09_03350.
  D-Serine <=> Pyruvate. D-Serine <=> Pyruvate + Ammonia (R00221, EC 4.3.1.18). Catalysed by D-serine dehydratase: CDA09_22635.
  D-Phenylalanine => Phenylpyruvate. D-Phenylalanine + H2O + Quinone <=> Phenylpyruvate + Ammonia + Hydroquinone (R01374, EC 1.4.5.1). Catalysed by D-amino-acid dehydrogenase: CDA09_04655, CDA09_01580.
  D-Phenylalanine <=> Phenylpyruvate. D-Phenylalanine + 2-Oxoglutarate <=> Phenylpyruvate + D-Glutamate (R01582, EC 2.6.1.21). Catalysed by D-alanine transaminase: CDA09_00605.
  LL-2,6-Diaminoheptanedioate <=> meso-2,6-Diaminoheptanedioate (R02735, EC 5.1.1.7). Catalysed by diaminopimelate epimerase: CDA09_02420.
  meso-2,6-Diaminoheptanedioate => L-Lysine. meso-2,6-Diaminoheptanedioate <=> L-Lysine + CO2 (R00451, EC 4.1.1.20). Catalysed by diaminopimelate decarboxylase: CDA09_11550, CDA09_17750, CDA09_20165, lysA (CDA09_20370).
  D-Lysine => 6-Amino-2-oxohexanoate. D-Lysine + 2-Oxo acid <=> 6-Amino-2-oxohexanoate + D-Amino acid (R02851, EC 2.6.1.21). Catalysed by D-alanine transaminase: CDA09_00605.
